177416.18 (emmamglass/Bacterial_Pathogens_GENRE_Database): Chloroalkane and chloroalkene degradation
Organism: Francisella tularensis subsp. tularensis SCHU S4
8 reactions and 6 genes.
The model file names no subsystems; reactions are grouped by the subsystem or pathway that their identifiers have in BiGG, VMH, KEGG or MetaCyc, so a group may be only a fragment of its pathway.
Gene identifiers with a prefix, such as blab:EYS05_10065, appear to be sequence matches in KEGG and can belong to other species.

1. Reduced Ferredoxin:Acetylene Oxidoreductase (Atp-Hydrolysing) (rxn06926_c), EC 1.18.6.1
   Ethyne + H2O + ATP + H+ + Reducedferredoxin ⇌ Ethylene + ADP + Phosphate + Oxidizedferredoxin  (cytosol)
   Genes: blab:EYS05_10065

2. cis-1,3-Dichloropropene chlorohydrolase (rxn03669_c), EC 3.8.1.5
   cis-1,3-Dichloropropene + H2O ⇌ H+ + Cl- + cis-3-Chloro-2-propene-1-ol  (cytosol)
   Genes: dia:Dtpsy_1592

3. 1,2-Dichloroethane halidohydrolase (rxn03596_c), EC 3.8.1.5
   Dutch liquid + H2O ⇌ 2-Chloroethanol + H+ + Cl-  (cytosol)
   Genes: dia:Dtpsy_1592

4. trans-1,3-Dichloropropene chlorohydrolase (rxn03668_c), EC 3.8.1.5
   trans-1,3-Dichloropropene + H2O ⇌ trans-3-Chloro-2-propene-1-ol + H+ + Cl-  (cytosol)
   Genes: dia:Dtpsy_1592

5. 2-Chloroethanol:Cytochrome C Oxidoreductase (rxn03597_c), EC 1.1.2.8
   Pyrroloquinoline-quinone + 2-Chloroethanol → 2-Chloroethanal + PQQH2  (cytosol)
   Genes: mars:A8C75_12620

6. Chloroacetaldehyde:NAD+ oxidoreductase (rxn03598_c), EC 1.2.1.-, 1.2.1.3
   2-Chloroethanal + H2O + NAD ⇌ Chloroacetic acid + NADH + 2 H+  (cytosol)
   Genes: ftu:FTT_0552

7. cis-3-Chloro-2-propene-1-ol:NAD+ oxidoreductase (rxn14089_c), EC 1.1.1.1
   cis-3-Chloro-2-propene-1-ol + NAD ⇌ cis-3-Chloroallyl aldehyde + NADH + H+  (cytosol)
   Genes: ftm:FTM_0472 or ftq:RO31_1018

8. rxn06890 (rxn06890_c), EC 1.2.1.3
   H2O + cis-3-Chloroallyl aldehyde → cis-3-Chloroacrylic acid + 3 H+  (cytosol)
   Genes: ftu:FTT_0552